Neisseria meningitidis MC58 SEED model (ModelSEED/ProjectNotebooks), a genome-scale metabolic model of Neisseria meningitidis MC58: subsystems with one or two reactions

1. myo-Inositol 4-phosphate phosphahydrolase, EC 3.1.3.25
   H2O + Inositol 4-phosphate => Phosphate + H+ + L-Inositol  (cytosol)
   Genes: peg.1299
2. 1D-myo-Inositol 3-phosphate phosphahydrolase, EC 3.1.3.25
   H2O + Inositol 3-phosphate => Phosphate + H+ + L-Inositol  (cytosol)
   Genes: peg.1299
Subsystem: Inositol catabolism

1. Butanoyl-CoA:(acceptor) 2,3-oxidoreductase, EC 1.3.1.44
   NADH + H+ + Crotonyl-CoA => NAD + Butyryl-CoA  (cytosol)
   Genes: peg.964
Subsystem: Butanol Biosynthesis

1. UDP-N-acetyl-D-glucosamine 2-epimerase, EC 5.1.3.14
   H2O + UDP-N-acetylglucosamine <=> UDP + N-Acetyl-D-mannosamine  (cytosol)
   Genes: peg.68
Subsystem: CMP-N-acetylneuraminate Biosynthesis

1. Undecaprenyl-diphosphate phosphohydrolase, EC 3.6.1.27
   H2O + Bactoprenyl diphosphate => Phosphate + H+ + Undecaprenylphosphate  (cytosol)
   Genes: peg.391
Subsystem: Teichoic and lipoteichoic acids biosynthesis

1. L-serine ammonia-lyase, EC 4.3.1.17
   L-Serine => NH3 + Pyruvate  (cytosol)
   Genes: peg.202
Subsystem: Pyruvate Alanine Serine Interconversions

1. (R,R)-Butane-2,3-diol:NAD+ oxidoreductase, EC 1.1.1.4
   NAD + BDOH <=> NADH + H+ + ACTN  (cytosol)
   Genes: peg.582
2. (S,S)-Butane-2,3-diol:NAD+ oxidoreductase, EC 1.1.1.76
   NAD + (S,S)-2,3-Butanediol <=> NADH + H+ + (S)-Acetoin  (cytosol)
   Genes: peg.582
Subsystem: Acetoin, butanediol metabolism

1. Palmitate:CoA ligase (AMP-forming), EC 6.2.1.3
   ATP + CoA + H+ + Palmitate => PPi + AMP + Palmitoyl-CoA  (cytosol)
   Genes: peg.1230 or peg.1496
Subsystem: n-Phenylalkanoic acid degradation

1. L-Isoleucine:2-oxoglutarate aminotransferase, EC 2.6.1.42
   2-Oxoglutarate + L-Isoleucine <=> L-Glutamate + 3MOP  (cytosol)
   Genes: peg.320
2. (S)-2-methylbutanoyl-CoA:oxygen 2,3-oxidoreductase, EC 1.3.99.2
   O2 + 2 2-Methylbutyryl-CoA => 2 H2O + 2 Tiglyl-CoA  (cytosol)
   Genes: peg.964
Subsystem: Isoleucine degradation

1. UDP-N-acetylmuramoyl-L-alanyl-D-glutamate:meso-2,6-, EC 6.3.2.13
   ATP + meso-2,6-Diaminopimelate + UDP-N-acetylmuramoyl-L-alanyl-D-glutamate => ADP + Phosphate + H+ + UDP-N-acetylmuramoyl-L-alanyl-D-gamma-glutamyl-meso-2-6-diaminopimelate  (cytosol)
   Genes: peg.397
Subsystem: Methicillin resistance in Staphylococci

1. NADPH:6,7-dihydropteridine oxidoreductase, EC 1.5.1.34
   NADPH + H+ + Dihydrobiopterin <=> NADP + Tetrahydrobiopterin  (cytosol)
   Genes: peg.780
2. NADH:6,7-dihydropteridine oxidoreductase, EC 1.5.1.34
   NADH + H+ + Dihydrobiopterin <=> NAD + Tetrahydrobiopterin  (cytosol)
   Genes: peg.780
Subsystem: Pterin biosynthesis

1. D-Ribose-5-phosphate ketol-isomerase, EC 5.3.1.6
   ribose-5-phosphate <=> D-Ribulose5-phosphate  (cytosol)
   Genes: peg.1453
Subsystem: D-ribose utilization

1. Dimethylallyl-diphosphate:isopentenyl-diphosphate, EC 2.5.1.1
   Isopentenyldiphosphate + DMAPP => PPi + Geranyldiphosphate  (cytosol)
   Genes: peg.251 or peg.309
2. Geranyl-diphosphate:isopentenyl-diphosphate geranyltrans-transferase, EC 2.5.1.1
   Isopentenyldiphosphate + Geranyldiphosphate => PPi + Farnesyldiphosphate  (cytosol)
   Genes: peg.251 or peg.309
Subsystem: Carotenoids

1. (R)-Lactate:NAD+ oxidoreductase, EC 1.1.1.28
   NAD + D-Lactate <=> NADH + Pyruvate + H+  (cytosol)
   Genes: peg.1623
Subsystem: Fermentations: Lactate

1. alpha-D-Glucose 1-epimerase, EC 5.1.3.3
   D-Glucose <=> beta-D-Glucose  (cytosol)
   Genes: peg.372
Subsystem: Lactose and Galactose Uptake and Utilization

1. L-1-Pyrroline-5-carboxylate:NAD+ oxidoreductase, EC 1.5.1.12
   2 H2O + NAD + 1-Pyrroline-5-carboxylate <=> NADH + L-Glutamate + H+  (cytosol)
   Genes: peg.384
Subsystem: Arginine and Ornithine Degradation

1. alpha,alpha-Trehalose:orthophosphate beta-D-glucosyltransferase, EC 2.4.1.64
   Phosphate + H+ + TRHL <=> D-Glucose + beta-D-Glucose 1-phosphate  (cytosol)
   Genes: peg.373
Subsystem: Trehalose Biosynthesis

1. dUTP nucleotidohydrolase, EC 3.6.1.19
   H2O + dUTP => PPi + dUMP  (cytosol)
   Genes: peg.868
Subsystem: Nudix proteins (nucleoside triphosphate hydrolases)

1. Maltose:orthophosphate 1-beta-D-glucosyltransferase, EC 2.4.1.8
   Phosphate + H+ + Maltose <=> D-Glucose + beta-D-Glucose 1-phosphate  (cytosol)
   Genes: peg.373
2. beta-D-Glucose 1-phosphate 1,6-phosphomutase, EC 5.4.2.6
   beta-D-Glucose 1-phosphate <=> beta-D-Glucose 6-phosphate  (cytosol)
   Genes: peg.374
Subsystem: Maltose and Maltodextrin Utilization

1. ATP:acetate phosphotransferase, EC 2.7.2.1
   ATP + H+ + Propionate <=> ADP + Propionyl phosphate  (cytosol)
   Genes: peg.1460 or peg.417
Subsystem: Threonine anaerobic catabolism gene cluster

1. 3-Phosphoserine:2-oxoglutarate aminotransferase, EC 2.6.1.52
   2-Oxoglutarate + phosphoserine <=> L-Glutamate + 3-Phosphonooxypyruvate  (cytosol)
   Genes: peg.1579
2. L-O-Phosphoserine phosphohydrolase, EC 3.1.3.3
   H2O + phosphoserine => Phosphate + L-Serine + H+  (cytosol)
   Genes: peg.952
Subsystem: Serine Biosynthesis

1. myo-Inositol 1-phosphate phosphahydrolase, EC 3.1.3.25
   H2O + Inositol 1-phosphate => Phosphate + H+ + L-Inositol  (cytosol)
   Genes: peg.1299
Subsystem: Di-Inositol-Phosphate biosynthesis

1. Superoxide:superoxide oxidoreductase, EC 1.15.1.1
   2 O2- => O2 + H2O2  (cytosol)
   Genes: peg.859
2. hydrogen-peroxide:hydrogen-peroxide oxidoreductase, EC 1.11.1.6
   2 H2O2 => 2 H2O + O2  (cytosol)
   Genes: peg.207
Subsystem: Protection from Reactive Oxygen Species

1. L-Leucine:2-oxoglutarate aminotransferase, EC 2.6.1.6
   2-Oxoglutarate + L-Leucine <=> L-Glutamate + 4MOP  (cytosol)
   Genes: peg.320
Subsystem: Leucine Degradation and HMG-CoA Metabolism

1. Prephenate hydro-lyase (decarboxylating), EC 4.2.1.51
   H+ + Prephenate => H2O + CO2 + Phenylpyruvate  (cytosol)
   Genes: peg.427
Subsystem: Phenylalanine synthesis

1. ATP:(R)-glycerate 3-phosphotransferase, EC 2.7.1.31
   ATP + Glycerate <=> ADP + 3-Phosphoglycerate  (cytosol)
   Genes: peg.1223
2. Glycerol:NAD+ oxidoreductase, EC 1.1.1.1
   NAD + Glycerol <=> NADH + H+ + D-Glyceraldehyde  (cytosol)
   Genes: peg.525
Subsystem: Glycerolipid and Glycerophospholipid Metabolism in Bacteria

1. ATP:D-Gluconate 6-phosphotransferase, EC 2.7.1.12
   ATP + GLCN <=> ADP + 6-Phospho-D-gluconate  (cytosol)
   Genes: peg.1954
Subsystem: D-gluconate and ketogluconates metabolism

1. 5-Formyltetrahydrofolate cyclo-ligase (ADP-forming), EC 6.3.3.2
   ATP + 5-Formyltetrahydrofolate => ADP + Phosphate + 5-10-Methenyltetrahydrofolate  (cytosol)
   Genes: peg.2021
Subsystem: One-carbon metabolism by tetrahydropterines

1. sn-Glycerol-3-phosphate:NADP+ 2-oxidoreductase, EC 1.1.1.94
   NADP + Glycerol-3-phosphate <=> NADPH + H+ + Glycerone-phosphate  (cytosol)
   Genes: peg.1984
2. sn-Glycerol-3-phosphate:NAD+ 2-oxidoreductase, EC 1.1.1.8
   NAD + Glycerol-3-phosphate <=> NADH + H+ + Glycerone-phosphate  (cytosol)
   Genes: peg.1984
Subsystem: Glycerol and Glycerol-3-phosphate Uptake and Utilization

1. gamma-L-Glutamyl-L-cysteine:glycine ligase (ADP-forming), EC 6.3.2.3
   ATP + Glycine + gamma-Glutamylcysteine => ADP + Phosphate + GSH + H+  (cytosol)
   Genes: peg.1500
Subsystem: Glutathione synthesis

1. (R)-Lactate:ferricytochrome-c 2-oxidoreductase, EC 1.1.2.4
   2 Cytochrome c3+ + D-Lactate <=> Pyruvate + 2 H+ + 2 Cytochrome c2+  (cytosol)
   Genes: peg.967
2. (S)-Lactate:ferricytochrome-c 2-oxidoreductase, EC 1.1.2.3
   2 Cytochrome c3+ + L-Lactate <=> Pyruvate + 2 H+ + 2 Cytochrome c2+  (cytosol)
   Genes: peg.1327
Subsystem: Respiratory dehydrogenases 1

1. D-Mannose 6-phosphate 1,6-phosphomutase, EC 5.4.2.8
   D-mannose-6-phosphate <=> D-Mannose1-phosphate  (cytosol)
   Genes: peg.766
Subsystem: Mannose Metabolism

1. Sedoheptulose 1,7-bisphosphate D-glyceraldehyde-3-phosphate-lyase, EC 4.1.2.13
   Sedoheptulose 1,7-bisphosphate <=> Glycerone-phosphate + D-Erythrose4-phosphate  (cytosol)
   Genes: peg.1799
Subsystem: Calvin-Benson cycle

1. acetyl-CoA:phosphate acetyltransferase, EC 2.3.1.8
   Phosphate + H+ + Propionyl-CoA <=> CoA + Propionyl phosphate  (cytosol)
   Genes: peg.608
Subsystem: Propanediol utilization

1. rxn04674, EC 2.1.1.-
   S-Adenosyl-L-methionine + Demethylphylloquinone => S-Adenosyl-homocysteine + H+ + Vitamin K1  (cytosol)
   Genes: peg.719
Subsystem: Menaquinone and Phylloquinone Biosynthesis

1. Uracil hydro-lyase (adding D-ribose 5-phosphate), EC 4.2.1.70
   Uracil + ribose-5-phosphate <=> H2O + Pseudouridine 5'-phosphate  (cytosol)
   Genes: (peg.1252 and peg.1313 and peg.190 and peg.1944) or (peg.1252 and peg.1313 and peg.190 and peg.680) or (peg.1326 and peg.1961)
Subsystem: tRNA processing

1. Succinate:(acceptor) oxidoreductase, EC 1.3.99.1
   FAD + Succinate <=> Fumarate + FADH2  (cytosol)
   Genes: peg.920 and peg.921 and peg.922 and peg.923
Subsystem: Succinate dehydrogenase

1. L-Glutamate:tRNA(Glu) ligase (AMP-forming), EC 6.1.1.17
   ATP + L-Glutamate + H+ + tRNA-Glu => PPi + AMP + L-Glutamyl-tRNA-Glu  (cytosol)
   Genes: peg.3
Subsystem: Glu-tRNA(Gln) transamidation

1. 2-Phosphoglycolate phosphohydrolase, EC 3.1.3.18
   H2O + 2-Phosphoglycolate => Phosphate + H+ + Glycolate  (cytosol)
   Genes: peg.2192 and peg.2193
Subsystem: Glycolate, glyoxylate interconversions

1. 4-Hydroxy-2-oxoglutarate glyoxylate-lyase, EC 4.1.3.16
   4-Hydroxy-2-oxoglutarate <=> Pyruvate + Glyoxalate  (cytosol)
   Genes: peg.1342
Subsystem: Glyoxylate bypass

1. 6-Phospho-D-glucono-1,5-lactone lactonohydrolase, EC 3.1.1.31
   H2O + 6-phospho-D-glucono-1-5-lactone <=> H+ + 6-Phospho-D-gluconate  (cytosol)
   Genes: peg.1339
Subsystem: Entner-Doudoroff Pathway

1. Ferrocytochrome-c:oxygen oxidoreductase, EC 1.9.3.1
   O2 + 4 H+ + 4 Cytochrome c2+ <=> 2 H2O + 4 Cytochrome c3+  (cytosol)
   Genes: peg.1660 and peg.1661 and peg.1662
Subsystem: Terminal cytochrome C oxidases

1. Chorismate pyruvatemutase, EC 5.4.99.5
   Chorismate => Prephenate  (cytosol)
   Genes: peg.1630 and peg.427
Subsystem: Chorismate Synthesis